Exchange/demand reaction in Enterococcus faecalis CH136
Subsystem of AGORA2 Enterococcus faecalis CH136, a genome-scale metabolic model of Enterococcus faecalis CH136, version 2.01. It holds 183 reactions and 120 genes.

- ATP + H2O => ADP + H+ + phosphate in the cytosol. Demand for ATP, Cytosolic, no gene assigned.
- => DNA replication in the cytosol. DNA replication, encoded by UME_RS11530 and UME_RS15205 and UME_RS11590 and (UME_RS05330 or UME_RS04105) and (UME_RS08625 or UME_RS10625) and UME_RS04070 and UME_RS12050 and UME_RS11895 and UME_RS07910 and UME_RS17235 and UME_RS04090 and UME_RS07905 and UME_RS17145 and UME_RS11450 and UME_RS04095 and UME_RS11890 and UME_RS19065 and unknown gene and UME_RS11535 and UME_RS18915 and unknown gene and UME_RS04075 and UME_RS09405.
- => Protein biosynthesis in the cytosol. Protein biosynthesis, encoded by UME_RS05045 and UME_RS19020 and UME_RS04065 and UME_RS04950 and (UME_RS12485 or UME_RS07470) and UME_RS04280 and UME_RS04915 and UME_RS04925 and UME_RS08780 and UME_RS16645 and UME_RS05035 and UME_RS19470 and UME_RS04920 and UME_RS13170 and UME_RS05005 and UME_RS05025 and UME_RS04985 and (UME_RS04975 or UME_RS19395 or UME_RS07370) and (UME_RS03835 or UME_RS04535) and UME_RS15060 and UME_RS18770 and UME_RS12270 and UME_RS04880 and UME_RS04995 and UME_RS04910 and UME_RS05000 and UME_RS15015 and UME_RS09205 and UME_RS16640 and UME_RS08310 and unknown gene and UME_RS09035 and UME_RS04970 and UME_RS15190 and UME_RS04905 and UME_RS14985 and UME_RS13495 and UME_RS04935 and UME_RS15020 and UME_RS04120 and UME_RS04930 and UME_RS17950 and UME_RS05030 and UME_RS09825 and UME_RS04875 and UME_RS04100 and UME_RS04980 and UME_RS05185 and UME_RS09830 and UME_RS14685 and UME_RS07920 and UME_RS08850 and UME_RS16635 and UME_RS04965 and UME_RS07925 and UME_RS04960 and (UME_RS16705 or UME_RS07385 or UME_RS17595 or UME_RS19400) and UME_RS19055 and UME_RS04110 and UME_RS04945 and UME_RS04990 and UME_RS19475 and UME_RS07930 and UME_RS04290 and UME_RS18795 and UME_RS11080 and UME_RS08775 and UME_RS17605 and UME_RS13490 and UME_RS04955 and (UME_RS14465 or UME_RS16175) and UME_RS09045 and (UME_RS09425 or UME_RS07240 or UME_RS07375) and UME_RS15330 and UME_RS04940 and UME_RS10100 and UME_RS05210.
- => RNA transcription in the cytosol. RNA transcription, encoded by UME_RS10575 and unknown genes and UME_RS10210 and UME_RS13175 and UME_RS04060 and UME_RS11625 and UME_RS05040 and UME_RS11455 and UME_RS19500 and UME_RS19505 and UME_RS10205 and UME_RS18920.
Boundary reactions, cytosol, leaves the system: 2-(Hydroxymethyl)phenol; 4-Hydroxy-benzyl alcohol; 5-deoxyribose; 5-Methylthio-D-ribose; S-Adenosyl-4-methylthio-2-oxobutanoate; glycolaldehyde; Hydroquinone; Sodium; teichuronic acid (GlcA + GalNac, 45 repeating unit).
Boundary reactions, cytosol, both ways: 4,5-dihydroxy-2,3-pentanedione; Produced biomass; Peptidoglycan polymer (n-1 subunits).
Boundary reactions, extracellular space, both ways: 1,5-Diaminopentane; 2-Oxobutanoate; L-dopa; 4-Aminobenzoate; 4-Amino-5-hydroxymethyl-2-methylpyrimidine; 5-Fluorouracil; 5-Methyltetrahydrofolate; 7-Aminoclonazepam; Acetate; Acetaldehyde; N-acetyl-D-glucosamine; (R)-Acetoin; Adenine; Adenosine; Adenosylcobalamin; L-alanine; L-alanyl-L-aspartate; L-alanyl-L-glutamine; L-alanyl-L-glutamate; L-alanylglycine; L-alanyl-L-histidine; L-alanyl-L-leucine; L-alanyl-L-threonine; Allantoin; 7-Amino Nitrozepam; L-arabinose; Arbutin; L-arginine; Arsenobetaine; L-asparagine; L-aspartate; (R)-3-hydroxybutyrate; Biotin; calcium(2+); Cob(I)alamin; Cob(II)alamin; Cadmium; cellobiose; L-cysteinylglycine; Chloramphenicol; Choline; Choline sulfate; Citrate; Chloride; Carbon dioxide; Co2+; L-Carnitine; cytosine; crotonobetaine; Cu2+; L-cysteine; Clonazepam; Gemcitabine; 2,2-Difluorodeoxyuridine; Dopamine; 2-deoxy-D-ribose; Ethanolamine; Ethanol; 5-Fluorocytosine; Fe2+; Fe3+; Ferrichrome; Folate; Formate; D-Fructose; D-Galactose; galactitol; D-Glucosamine; gamma-butyrobetaine; D-glucose; D-gluconate; L-glutamine; L-glutamate; Glycine; Glycyl-L-asparagine; Glycyl-L-aspartate; glycine betaine; Glycerol; Gly-Cys; Glycyl-L-glutamine; Glycyl-L-glutamate; Glycylleucine; Glycyl-L-methionine; Glycylphenylalanine; Glycylproline; Glycyl-L-tyrosine; Guanine; proton; Water; Hydrogen sulfide; Hg2+; L-histidine; Hypoxanthine; L-isoleucine; potassium; Kestose (2 fru, 1 glc inulin-type fructo-oligosaccharide); Kestopentaose (4 fru, 1 glc inulin-type fructo-oligosaccharide); Kestotetraose (3 fru, 1 glc inulin-type fructo-oligosaccharide); L-lactate; Lactulose; Lactose; L-leucine; L-lysine; L-malate; Maltose; Maltohexaose; maltotriose; D-Mannose; D-Methionine; L-methionine; L-methionyl-L-alanine; L-methionine-R-sulfoxide; L-Methionine Sulfoxide; magnesium; Mn2+; D-Mannitol; Menaquinone 7; Menaquinone 8; Sodium; Nicotinate; Nitrosochloramphenicol; Ammonium; NMN; Nitrite; Nitrate; Nitrazepam, Benzalin, Neozepam; O2; Ornithine; Lead; L-phenylalanine; Protoheme; hydrogenphosphate; Pimelate; (R)-Pantothenate; Diphosphate; L-proline; Putrescine; Pyridoxamine; Pyridoxal; Pyridoxine; Pyruvate; Ubiquinone-8; R406; R788 (Fostamatinib); D-ribose; Riboflavin; Salicin; D-glucitol; L-serine; sulfate.
Boundary reactions, extracellular space, both ways: Spermidine; Succinate; Sucrose; 5,6,7,8-Tetrahydrofolate; Thiamin; L-threonine; trimethylamine; Trimethylamine N-oxide; Trehalose; L-tryptophan; Tyramine; L-tyrosine; uracil; Urea; L-valine; Xanthine; Zinc.